Riboflavin and FAD+ synthesis in an organism or community that the file does not name
Subsystem of Model Exported from COBRA Toolbox (CarolinSchulte/Rlv3481-lifestyles), a genome-scale metabolic model of an organism or community that the file does not name. It holds 8 reactions and 7 genes.

reaction | equation | compartment | EC | gene rule | PMID
rxn00300: GTP 7,8-8,9-dihydrolase (diphosphate-forming) | 3 H2O + GTP → PPi + Formate + 2 H+ + 2,5-Diamino-6-(5'-phosphoribosylamino)-4-pyrimidineone | cytosol_0 | 3.5.4.25 | RL_RS05230 or RL_RS14075 | -
rxn02475: diaminohydroxyphosphoribosylaminopyrimidine deaminase | H2O + H+ + 2,5-Diamino-6-(5'-phosphoribosylamino)-4-pyrimidineone → NH3 + 5-Amino-6--5-phosphoribosylaminouracil | cytosol_0 | 3.5.4.26 | RL_RS08405 | -
rxn02474: 5-amino-6-(5-phosphoribosylamino)uracil reductase | NADPH + H+ + 5-Amino-6--5-phosphoribosylaminouracil → NADP + 5-Amino-6--5-phosphoribitylaminouracil | cytosol_0 | 1.1.1.193 | RL_RS08405 | -
rxn05039: 5-amino-6-(5-phospho-D-ribitylamino)uracil phosphatase | H2O + 5-Amino-6--5-phosphoribitylaminouracil → Phosphate + 4--1-D-Ribitylamino-5-aminouracil | cytosol_0 | 3.1.3.104 | RL_RS04630 | -
rxn03080: 6,7-dimethyl-8-ribityllumazine synthase | 4--1-D-Ribitylamino-5-aminouracil + 3-4-dihydroxy-2-butanone4-phosphate → 2 H2O + Phosphate + H+ + 6-7-Dimethyl-8--1-D-ribityllumazine | cytosol_0 | 2.5.1.78 | RL_RS08460 | -
rxn00048: riboflavin synthase | H+ + 2 6-7-Dimethyl-8--1-D-ribityllumazine → Riboflavin + 4--1-D-Ribitylamino-5-aminouracil | cytosol_0 | 2.5.1.9 | RL_RS08410 | -
rxn00392: riboflavin kinase | ATP + Riboflavin → ADP + FMN | cytosol_0 | 2.7.1.26 | RL_RS04635 | -
rxn05040: 3,4-Dihydroxy-2-butanone 4-phosphate synthase | D-Ribulose5-phosphate → Formate + H+ + 3-4-dihydroxy-2-butanone4-phosphate | cytosol_0 | 4.1.99.12 | RL_RS05230 or RL_RS14075 | -